One subsystem of Cecum.out.p_ctg.gfa.seq.fa.len.circular.fa.085 (ParkinsonLab/ChickenGIT_modeling), a genome-scale metabolic model of an organism or community that the file does not name: 6 reactions and 2 genes.

reaction | equation | compartment | EC | gene rule | PMID
UTP:alpha-D-glucose-1-phosphate uridylyltransferase | UTP + Glucose-1-phosphate ⇌ PPi + UDP-glucose | cytosol | 2.7.7.64, 2.7.7.9 | Cecum_out_p_ctg_gfa_seq_fa_len_circular__912421_911609 | -
alpha-D-Glucose 1-phosphate 1,6-phosphomutase | Glucose-1-phosphate ⇌ D-glucose-6-phosphate | cytosol | 5.4.2.2, 2.7.5.1 | Cecum_out_p_ctg_gfa_seq_fa_len_circular__375177_373840 | -
D-Ribose 1,5-phosphomutase | Ribose 1-phosphate ⇌ ribose-5-phosphate | cytosol | 5.4.2.2, 2.7.5.1 | Cecum_out_p_ctg_gfa_seq_fa_len_circular__375177_373840 | -
alpha-D-Hexose 1-phosphate 1,6-phosphomutase | alpha-D-Hexose 1-phosphate ⇌ alpha-D-Hexose 6-phosphate | cytosol | 5.4.2.2, 2.7.5.1 | Cecum_out_p_ctg_gfa_seq_fa_len_circular__375177_373840 | -
alpha-D-glucose 1,6-phosphomutase | Glucose-1-phosphate ⇌ beta-D-Glucose 6-phosphate | cytosol | 5.4.2.2, 2.7.5.1 | Cecum_out_p_ctg_gfa_seq_fa_len_circular__375177_373840 | -
D-Ribose 1,5-phosphomutase | Ribose 1-phosphate ⇌ alpha-D-Ribose 5-phosphate | cytosol | 5.4.2.2, 2.7.5.1 | Cecum_out_p_ctg_gfa_seq_fa_len_circular__375177_373840 | -

Subsystem: UDP-alpha-D-glucose biosynthesis I